One subsystem of EMBL GEMs Corynebacterium variabile DSM 44702, a genome-scale metabolic model of Corynebacterium variabile DSM 44702: 8 reactions and 14 genes.
The model file names no subsystems; reactions are grouped by the subsystem or pathway that their identifiers have in BiGG, VMH, KEGG or MetaCyc, so a group may be only a fragment of its pathway.

reaction | equation | compartment | EC | gene rule | PMID
Alanyl aminopeptidase (cys-gly) | Cys-Gly + H2O -> L-Cysteine + Glycine | cytosol | 3.4.13.18 | WP_014009666.1 or WP_041629844.1 | -
Cysteine synthase  Thiosulfate | O-Acetyl-L-serine + Reduced thioredoxin + Thiosulfate <-> Acetate + L-Cysteine + H+ + Sulfite + Oxidized thioredoxin | cytosol | 2.5.1.47, 2.5.1.49, 4.2.99.8 | - | -
Sulfate adenyltransferase | ATP + GTP + H2O + Sulfate -> Adenosine 5'-phosphosulfate + GDP + Phosphate + Diphosphate | cytosol | 2.7.7.4 | WP_041630170.1 or (WP_041629772.1 and cysD [WP_052302447_1]) | -
Adenylyl-sulfate kinase | Adenosine 5'-phosphosulfate + ATP -> ADP + H+ + 3'-Phosphoadenylyl sulfate | cytosol | 2.7.1.25 | WP_014008862.1 or (WP_041629772.1 and cysD [WP_052302447_1]) | -
Phosphoadenylyl-sulfate reductase (thioredoxin) | 3'-Phosphoadenylyl sulfate + Reduced thioredoxin -> 2 H+ + Adenosine 3',5'-bisphosphate + Sulfite + Oxidized thioredoxin | cytosol | 1.8.4.8 | WP_041630266.1 or WP_041630372.1 | -
3',5'-bisphosphate nucleotidase | H2O + Adenosine 3',5'-bisphosphate -> AMP + Phosphate | cytosol | 3.1.3.7 | WP_041629812.1 | -
Serine O-acetyltransferase | Acetyl-CoA + L-Serine <-> O-Acetyl-L-serine + CoA | cytosol | 2.3.1.30 | epsC [WP_014009132_1] or WP_081465708.1 | -
Cysteine synthase | O-Acetyl-L-serine + Hydrogen sulfide -> Acetate + L-Cysteine + H+ | cytosol | 2.5.1.65 | WP_014009133.1 or WP_041629804.1 or WP_081465780.1 | -

Genes: WP_014008862.1, WP_041629772.1, cysD, WP_014009666.1, WP_041629844.1, WP_041629812.1, WP_014009133.1, WP_041629804.1, WP_081465780.1, WP_041630266.1, WP_041630372.1, WP_041630170.1, epsC, WP_081465708.1

Subsystem: Cysteine Metabolism